One subsystem of 946 (emmaatlls/git_repository_emma), a genome-scale metabolic model of an organism or community that the file does not name: 4 reactions.
The model file names no subsystems; reactions are grouped by the subsystem or pathway that their identifiers have in BiGG, VMH, KEGG or MetaCyc, so a group may be only a fragment of its pathway.

reaction | equation | compartment | EC | gene rule | PMID
DH23t | 2,3-Dihydroxybenzoate [cytosol] + H+ [cytosol] -> 2,3-dihydroxybenzoate [extracellular space] | several | - | - | -
Boundary reactions, extracellular space, leaves the system: Acetamide; 2,3-diaminopropionate.
Boundary reactions, cytosol, both ways: Biotin.

Subsystem: Transport of unknown mechanism